Model Exported from COBRA Toolbox (Porthmeus/MeMoMe): (13) L-lysine biosynthesis deadend
Organism: an organism or community that the file does not name
6 reactions.

- H2O + Acetyl-CoA + 2-Oxoglutarate -> CoA + H+ + Homocitrate in the cytosol. 2-Hydroxybutane-1,2,4-tricarboxylate 2-oxoglutarate-lyase (EC 2.3.3.14, 4.1.3.21), no gene assigned.
- Pyruvate + L-Aspartate4-semialdehyde -> 2 H2O + H+ + Dihydrodipicolinate in the cytosol. L-Aspartate-4-semialdehyde hydro-lyase (adding pyruvate and (EC 4.2.1.52), no gene assigned.
- NADP + tetrahydrodipicolinate <-> NADPH + H+ + Dihydrodipicolinate in the cytosol. 2,3,4,5-Tetrahydrodipicolinate:NADP+ oxidoreductase (EC 1.3.1.26), no gene assigned.
- 2-Oxoglutarate + LL-2,6-Diaminopimelate <-> H2O + L-Glutamate + H+ + tetrahydrodipicolinate in the cytosol. LL-2,6-diaminoheptanedioate:2-oxoglutarate aminotransferase (EC 2.6.1.83), no gene assigned.
- LL-2,6-Diaminopimelate <-> meso-2,6-Diaminopimelate in the cytosol. LL-2,6-Diaminoheptanedioate 2-epimerase (EC 5.1.1.7), no gene assigned.
- H+ + meso-2,6-Diaminopimelate -> CO2 + L-Lysine in the cytosol. meso-2,6-Diaminoheptanedioate carboxy-lyase (EC 4.1.1.20), no gene assigned.